One subsystem of blankName (saracardoso/Metabolic_Models), a genome-scale metabolic model of Homo sapiens: 120 reactions and 134 genes.

reaction | equation | compartment | EC | gene rule | PMID
MAR00738 | H+ + palmitoyl-CoA + serine → 3-dehydrosphinganine + CO2 + CoA | cytosol | 2.3.1.50 | SPTLC1 and SPTLC2 and SPTLC3 | 17023427, 9363775, 17331073, 11242114, 10722674, 12704216, 1317856
MAR00741 | 3-dehydrosphinganine + H+ + NADPH → NADP+ + sphinganine | cytosol | 1.1.1.102 | KDSR | 15328338, 1317856
MAR00744 | ATP + sphinganine → ADP + H+ + sphinganine-1-phosphate | cytosol | 2.7.1.91 | SPHK2 or DBP or SPHK1 | 10947957, 10751414, 10802064, 11410609, 2061324
MAR00746 | H2O + sphinganine-1-phosphate → Pi + sphinganine | cytosol | 3.1.3.4 | PLPP1 or LPIN2 or LPIN3 or LPIN1 or PLPP2 or PLPP3 | 12411432, 12815058, 7575445 Closed in the default model.
MAR00750 | sphinganine + acyl-CoA pool → CoA + dihydroceramide pool + H+ | cytosol | 2.3.1.24 | CERS4 or CERS5 or CERS2 or CERS3 or CERS6 or CERS1 | 16793762, 16100120, 18165233, 1317856, 9655376 Closed in the default model.
MAR00753 | dihydroceramide pool + H2O ⇌ sphinganine + fatty acid pool | cytosol | 3.5.1.23 | ACER3 or ASAH1 or ACER1 or ACER2 or ASAH2 | 12133002, 4475632, 5810070
MAR00754 | dihydroceramide pool + H+ + NADPH + O2 → ceramide pool + 2 H2O + NADP+ | cytosol | 1.14.-.- | DEGS1 or DEGS2 | 11937514, 9188692, 16137923, 9312549, 9677340, 8449895, 10880336, 10722759, 11937514, 8449895, 11937514, 10722759, 11937514, 8449895, 10880336, 10722759, 10880336
MAR00736 | ceramide pool + PC-LD pool → 1,2-diacylglycerol-LD-PC pool + SM pool | cytosol | 2.7.8.27 | SGMS2 or SGMS1 | 17449912, 14685263, 19233134, 4339164, 4817756, 17982138
MAR00795 | H2O + SM pool → ceramide pool + H+ + phosphocholine | cytosol | 3.1.4.12 | SMPD3 or SMPD2 or SMPD4 or SMPD1 or ENPP7 | 10823942, 12885774, 37279 Closed in the default model.
MAR00758 | ceramide pool + CoA + H+ → sphingosine + acyl-CoA pool | cytosol | 2.3.1.24 | CERS4 or CERS5 or CERS2 or CERS3 or CERS6 or CERS1 | 17713573, 1317856, 9655376
MAR00773 | ATP + sphingosine → ADP + H+ + sphingosine-1-phosphate | cytosol | 2.7.1.91 | SPHK2 or DBP or SPHK1 | 10947957, 10751414, 10802064, 11410609, 2061324
MAR00775 | H2O + sphingosine-1-phosphate → Pi + sphingosine | cytosol | 3.1.3.4 | PLPP1 or LPIN2 or LPIN3 or LPIN1 or PLPP2 or PLPP3 | 9705349 Closed in the default model.
MAR00779 | sphingosine-1-phosphate → ethanolamine-phosphate + hexadecenal | cytosol | 4.1.2.27 | SGPL1 | 18558101, 11018465, 2061324, 5432798 Closed in the default model.
MAR00748 | ethanolamine-phosphate + hexadecanal → sphinganine-1-phosphate | cytosol | 4.1.2.27 | SGPL1 | 8558101, 11018465, 2061324, 5432798 Closed in the default model.
MAR00781 | H+ + hexadecenal + NADPH → hexadecanal + NADP+ | cytosol | 1.3.1.27 | - | - Closed in the default model.
MAR00760 | ATP + ceramide pool → ADP + ceramide-1P pool + H+ | cytosol | 2.7.1.138 | CERK | 11956206
MAR00767 | ceramide-1P pool + H2O → ceramide pool + Pi | cytosol | 3.1.3.4 | PLPP1 or LPIN2 or PLPPR2 or PLPPR4 or PLPPR3 or LPIN3 or LPIN1 or PLPP2 or PLPP5 or PLPP3 or PLPP4 | 8403799 Closed in the default model.
MAR00761 | ceramide pool + UDP-glucose → glucosylceramide pool + H+ + UDP | cytosol | 2.4.1.80 | UGCG | 10856719
MAR00762 | glucosylceramide pool + H2O → ceramide pool + glucose | cytosol | 3.2.1.45 | GBA2 or GBA1 or GBA3 | 12133002, 4475632, 5810070 Closed in the default model.
Ceramide Diffusion | ceramide pool [extracellular] ⇌ ceramide pool [cytosol] | several | - | - | -
MAR08245 | H2O + SM pool → sphingosylphosphorylcholine + fatty acid pool | cytosol | - | - | - Closed in the default model.
MAR08246 | H2O + sphingosylphosphorylcholine → H+ + phosphocholine + sphingosine | cytosol | 3.1.4.12 | SMPD3 or SMPD2 or SMPD4 or SMPD1 or ENPP7 | - Closed in the default model.
MAR08219 | dihydroceramide pool + NADP+ → ceramide pool + H+ + NADPH | cytosol | - | DEGS1 or DEGS2 | -
MAR08220 | dihydroceramide pool + FAD → ceramide pool + FADH2 | cytosol | - | DEGS1 or DEGS2 | -
RE2675C | dihydroceramide pool + H+ + NADH + O2 → ceramide pool + 2 H2O + NAD+ | cytosol | - | - | 10722759, 10880336, 11937514, 8449895 Closed in the default model.
MAR00763 | CDP-choline + ceramide pool → CMP + H+ + SM pool | endoplasmic reticulum | 2.7.8.3 | - | 10856719, 13610834 Closed in the default model.
MAR00783 | H2O + sphingosine-1-phosphate → Pi + sphingosine | extracellular | 3.1.3.4 | PLPP1 or PLPP2 or PLPP3 | 9705349 Closed in the default model.
MAR08147 | glucosylceramide pool + UDP-galactose → H+ + LacCer pool + UDP | Golgi apparatus | 2.4.1.- | B3GNT3 | - Closed in the default model.
MAR08148 | LacCer pool + UDP-galactose → globotriaosylceramide + H+ + UDP | Golgi apparatus | 2.4.1.228 | A4GALT | -
MAR08149 | globotriaosylceramide + UDP-N-acetyl-D-galactosamine → globoside + H+ + UDP | Golgi apparatus | 2.4.1.79 | B3GALNT1 | -
MAR08150 | globoside + UDP-galactose → galactosylgloboside + H+ + UDP | Golgi apparatus | 2.4.1.- | B3GALT5 | -
MAR08151 | galactosylgloboside + UDP-N-acetylglucosamine → glcnac-gal-globoside + H+ + UDP | Golgi apparatus | 2.4.1.- | B3GNT3 | - Closed in the default model.
MAR08152 | glcnac-gal-globoside + UDP-galactose → gal-glcnac-gal-globoside + H+ + UDP | Golgi apparatus | 2.4.1.- | B3GNT3 | - Closed in the default model.
MAR08155 | CMP-N-acetylneuraminate + galactosylgloboside → CMP + H+ + sialyl-galactosylgloboside | Golgi apparatus | 2.4.99.4 | ST3GAL1 or ST3GAL4 or ST3GAL2 | -
MAR08156 | CMP-N-acetylneuraminate + sialyl-galactosylgloboside → CMP + H+ + sialyl(1,3)-sialyl(2,6)-galactosylgloboside | Golgi apparatus | 2.4.99.- | ST6GALNAC2 | - Closed in the default model.
MAR08159 | CMP-N-acetylneuraminate + sialyl-galactosylgloboside → CMP + H+ + sialyl(2,3)-sialyl(2,6)-galactosylgloboside | Golgi apparatus | 2.4.99.- | ST6GALNAC2 | - Closed in the default model.
MAR08162 | CMP-N-acetylneuraminate + sialyl-galactosylgloboside → CMP + disialylgalactosylgloboside + H+ | Golgi apparatus | 2.4.99.8 | ST8SIA1 | -
MAR08221 | galactosylgloboside + GDP-L-fucose → fucosyl-galactosylgloboside + GDP + H+ | Golgi apparatus | 2.4.1.69 | FUT1 or FUT2 | - Closed in the default model.
MAR08194 | globoside + N-acetylgalactosamine → beta-GalNAc-globoside + H2O | Golgi apparatus | 2.4.1.- | B3GNT3 | - Closed in the default model.
MAR08198 | globoside + UDP-N-acetyl-D-galactosamine → alpha-GalNAc-globoside + H+ + UDP | Golgi apparatus | 2.4.1.88 | GBGT1 | - Closed in the default model.
MAR08249 | globotriaosylceramide + UDP-galactose → galthcrm heparan sulfate + H+ + UDP | Golgi apparatus | 2.4.1.- | B3GNT3 | - Closed in the default model.
MAR08250 | galthcrm heparan sulfate + UDP-galactose → galgalthcrm heparan sulfate + H+ + UDP | Golgi apparatus | 2.4.1.- | B3GNT3 | - Closed in the default model.
MAR08251 | galgalthcrm heparan sulfate + UDP-galactose → galgalgalthcrm heparan sulfate + H+ + UDP | Golgi apparatus | 2.4.1.- | B3GNT3 | - Closed in the default model.
MAR08165 | LacCer pool + UDP-N-acetyl-D-galactosamine → GA2 + H+ + UDP | Golgi apparatus | 2.4.1.92 | B4GALNT1 | - Closed in the default model.
MAR08166 | GA2 + UDP-galactose → GA1 + H+ + UDP | Golgi apparatus | 2.4.1.62 | B3GALT4 | -
MAR08167 | CMP-N-acetylneuraminate + GA1 → CMP + GM1b + H+ | Golgi apparatus | 2.4.99.4 | ST3GAL1 or ST3GAL4 or ST3GAL2 | -
MAR08168 | CMP-N-acetylneuraminate + GM1b → CMP + GD1alpha + H+ | Golgi apparatus | 2.4.99.-, 2.4.99.7 | ST6GALNAC5 or ST6GALNAC4 or ST6GALNAC6 or ST6GALNAC3 | - Closed in the default model.
MAR08169 | CMP-N-acetylneuraminate + GD1alpha → CMP + GT1aalpha + H+ | Golgi apparatus | 2.4.99.- | ST6GALNAC2 | - Closed in the default model.
MAR08170 | CMP-N-acetylneuraminate + GT1aalpha → CMP + GQ1balpha + H+ | Golgi apparatus | 2.4.99.- | ST6GALNAC2 | - Closed in the default model.
MAR08171 | CMP-N-acetylneuraminate + GM1b → CMP + GD1c + H+ | Golgi apparatus | 2.4.99.- | ST8SIA5 | 9199191
MAR08172 | CMP-N-acetylneuraminate + GA2 → CMP + GM2alpha + H+ | Golgi apparatus | 2.4.99.- | ST6GALNAC2 | - Closed in the default model.
MAR08173 | GM2alpha + UDP-galactose → GM1alpha + H+ + UDP | Golgi apparatus | 2.4.1.- | B3GNT3 | - Closed in the default model.
MAR08174 | CMP-N-acetylneuraminate + GM1alpha → CMP + GD1beta + H+ | Golgi apparatus | 2.4.99.- | ST6GALNAC2 | - Closed in the default model.
MAR08184 | CMP-N-acetylneuraminate + LacCer pool → CMP + GM3 + H+ | Golgi apparatus | 2.4.99.9 | ST3GAL5 | - Closed in the default model.
MAR08179 | CMP-N-acetylneuraminate + GM3 → CMP + GD3 + H+ | Golgi apparatus | - | ST8SIA1 | - Closed in the default model.
MAR08180 | CMP-N-acetylneuraminate + GD3 → CMP + GT3 + H+ | Golgi apparatus | 2.4.99.- | ST8SIA5 | 9199191 Closed in the default model.
MAR08192 | GT3 + UDP-N-acetyl-D-galactosamine → GT2 + H+ + UDP | Golgi apparatus | 2.4.1.92 | B4GALNT1 | - Closed in the default model.
MAR08187 | GT2 + UDP-galactose → GT1c + H+ + UDP | Golgi apparatus | 2.4.1.62 | B3GALT4 | - Closed in the default model.
MAR08176 | CMP-N-acetylneuraminate + GT1c → CMP + GQ1c + H+ | Golgi apparatus | 2.4.99.- | ST6GALNAC2 | - Closed in the default model.
MAR08177 | CMP-N-acetylneuraminate + GQ1c → CMP + GP1c + H+ | Golgi apparatus | 2.4.99.- | ST8SIA5 | 1606358 Closed in the default model.
MAR08183 | CMP-N-acetylneuraminate + GQ1c → CMP + GP1calpha + H+ | Golgi apparatus | 2.4.99.- | ST8SIA5 | - Closed in the default model.
MAR08228 | acetyl-CoA + GT3 → 9-O-acetylated-GT3 + CoA | Golgi apparatus | - | SLC33A1 | - Closed in the default model.
MAR08191 | GD3 + UDP-N-acetyl-D-galactosamine → GD2 + H+ + UDP | Golgi apparatus | 2.4.1.92 | B4GALNT1 | -
MAR08186 | GD2 + UDP-galactose → GD1b + H+ + UDP | Golgi apparatus | 2.4.1.62 | B3GALT4 | -
MAR08189 | CMP-N-acetylneuraminate + GD1b → CMP + GT1b + H+ | Golgi apparatus | 2.4.99.4 | ST3GAL1 or ST3GAL4 or ST3GAL2 | -
MAR08178 | CMP-N-acetylneuraminate + GT1b → CMP + GQ1balpha + H+ | Golgi apparatus | 2.4.99.- | ST6GALNAC6 | - Closed in the default model.
MAR08181 | CMP-N-acetylneuraminate + GT1b → CMP + GQ1b + H+ | Golgi apparatus | 2.4.99.- | ST8SIA5 | 9199191
MAR08226 | acetyl-CoA + GD3 → 9-O-acetylated-GD3 + CoA | Golgi apparatus | - | SLC33A1 | - Closed in the default model.
MAR08190 | GM3 + UDP-N-acetyl-D-galactosamine → GM2 + H+ + UDP | Golgi apparatus | 2.4.1.92 | B4GALNT1 | - Closed in the default model.
MAR08185 | GM2 + UDP-galactose → GM1 + H+ + UDP | Golgi apparatus | 2.4.1.62 | B3GALT4 | -
MAR08188 | CMP-N-acetylneuraminate + GM1 → CMP + GD1a + H+ | Golgi apparatus | 2.4.99.4 | ST3GAL1 or ST3GAL4 or ST3GAL2 | -
MAR08175 | CMP-N-acetylneuraminate + GD1a → CMP + GT1aalpha + H+ | Golgi apparatus | 2.4.99.- | ST6GALNAC6 | - Closed in the default model.
MAR08182 | CMP-N-acetylneuraminate + GD1a → CMP + GT1a + H+ | Golgi apparatus | 2.4.99.- | ST8SIA5 | 9199191 Closed in the default model.
MAR08197 | beta-GalNAc-globoside + H+ + UDP → globoside + UDP-N-acetyl-D-galactosamine | lysosome | - | - | - Closed in the default model.
MAR08201 | alpha-GalNAc-globoside + H+ + UDP → globoside + UDP-N-acetyl-D-galactosamine | lysosome | 3.2.1.49 | NAGA | - Closed in the default model.
MAR00786 | H2O + LacCer pool → galactose + glucosylceramide pool | lysosome | 3.2.1.23 | LCT and GLB1L and GLB1 and TMPPE | - Closed in the default model.
MAR08206 | D-galactosyl-N-acylsphingosine + PAPS → H+ + PAP + sulfatide galactocerebroside | Golgi apparatus | 2.8.2.11 | GAL3ST1 | -
MAR08209 | H2O + sulfatide galactocerebroside → D-galactosyl-N-acylsphingosine + H+ + sulfate | lysosome | - | ARSA | -
MAR08210 | D-galactosyl-N-acylsphingosine + H2O → ceramide pool + galactose | lysosome | 3.2.1.46 | GALC | -
MAR08211 | ceramide pool + H2O → sphingosine + fatty acid pool | lysosome | - | ASAH1 | -
MAR08212 | digalactosylceramide + PAPS → digalactosylceramidesulfate + H+ + PAP | Golgi apparatus | 2.8.2.11 | GAL3ST1 | - Closed in the default model.
MAR08217 | digalactosylceramide + H2O → D-galactosyl-N-acylsphingosine + galactose | lysosome | 3.2.1.22 | GLA | - Closed in the default model.
MAR08224 | acetyl-CoA + GD3 → 9-O-acetylated-GD3 + CoA | cytosol | - | SLC33A1 | - Closed in the default model.
MAR08227 | acetyl-CoA + GT3 → 9-O-acetylated-GT3 + CoA | cytosol | - | SLC33A1 | - Closed in the default model.
MAR08233 | H2O + sphinganine-1-phosphate → Pi + sphinganine | endoplasmic reticulum | 3.1.3.- | SGPP1 | - Closed in the default model.
MAR08235 | H2O + sphingosine-1-phosphate → Pi + sphingosine | endoplasmic reticulum | 3.1.3.- | SGPP1 | - Closed in the default model.
MAR08238 | H2O + sphingosine-1-phosphate → ethanolamine-phosphate + H+ + palmitate | endoplasmic reticulum | 4.1.2.27 | SGPL1 | - Closed in the default model.
MAR08248 | ceramide pool + UDP-glucose → glucosylceramide pool + H+ + UDP | endoplasmic reticulum | 2.4.1.80 | UGCG | -
MAR00765 | glucosylceramide pool + UDP-galactose → H+ + LacCer pool + UDP | endoplasmic reticulum | 2.4.1.- | GLT8D1 or B4GALT7 or PIGV or PIGB or POMGNT1 or B4GALT1 or UGGT2 or GALNTL5 or GALNT7 or B4GALT2 or A4GNT or B4GALT6 or PIGZ or GLT8D2 or B4GALT4 or GCNT7 or STT3A or UGGT1 or B4GALNT3 or PIGM or OGT or GBGT1 or B3GNT7 or B4GALT5 or B4GALT3 or B3GALT2 or B3GALNT2 or POGLUT1 or STT3B or B4GALNT2 or MGAT5B or B3GNT2 or B3GALT1 or FUT9 or POFUT3 or QTGAL or B3GNT4 or B3GNT5 or B3GNT8 or B3GNT3 or FUT7 or B4GALNT4 or B3GALT5 or B3GLCT or ALG1L1P or FUT4 or POFUT4 or B3GNT6 or GLT6D1 or MGAT4D or B3GNT9 or ALG1L2 | 10856719
Beta-1, 4 N-Acetylgalactosaminyltransferase | UDP-N-acetyl-D-galactosamine + Galactosyl Glucosyl Ceramide → GA2 + H+ + UDP | Golgi apparatus | 2.4.1.92 | B4GALNT1 | 1601877, 8702839
Beta-Galactosidase, Lysosomal | H2O + Ganglioside Gm1 → galactose + GM2 | lysosome | - | CTSA or GALNS or GLB1 or GM2A or PSAP or NEU1 | - Closed in the default model.
Hexosaminidase A, Lysosomal | GM2 + H2O → GM3 + N-acetylgalactosamine | lysosome | - | HEXB and GM2A and HEXA | - Closed in the default model.
Sialidase, Lysosomal (Neu1) | GM3 + H2O → N-acetylneuraminate + Galactosyl Glucosyl Ceramide | lysosome | - | CTSA and GALNS and GLB1 and NEU1 | - Closed in the default model.
Beta-Galactosidase, Lysosomal | H2O + GA1 → galactose + GA2 | lysosome | - | CTSA or GALNS or GLB1 or GM2A or PSAP or NEU1 | -
Hexosaminidase A;Lysosomal Or Hexosaminidase B;Lysosomal | H2O + GA2 → N-acetylgalactosamine + Galactosyl Glucosyl Ceramide | lysosome | - | (HEXB and GM2A and HEXA) or (HEXB and GM2A) | -
Beta-Galactosidase, Lysosomal | H2O + GD1b → galactose + GD2 | lysosome | - | GLB1 | - Closed in the default model.
Hexosaminidase A, Lysosomal | H2O + GD2 → N-acetylgalactosamine + GD3 | lysosome | - | HEXB and HEXA | - Closed in the default model.
Alpha-Galactosidase, Lysosomal | globotriaosylceramide + H2O → galactose + Galactosyl Glucosyl Ceramide | lysosome | - | GLA and PSAP | - Closed in the default model.
Sialidase, Cytosol (Neu2) | GD1a + H2O → N-acetylneuraminate + Ganglioside Gm1 | cytosol | - | NEU2 | -
Sialidase, Cytosol (Neu2) | H2O + Ganglioside Gm1 → GA1 + N-acetylneuraminate | cytosol | - | NEU2 | -
Sialidase, Cytosol (Neu2) | GD1b + H2O → N-acetylneuraminate + Ganglioside Gm1 | cytosol | - | NEU2 | -
Sialidase, Plasma Membrane (Neu3) | GD1c + H2O → N-acetylneuraminate + GM1b | extracellular | - | - | - Closed in the default model.
Sialidase, Plasma Membrane (Neu3) | H2O + GM1b → N-acetylneuraminate + GA1 | extracellular | - | NEU3 | - Closed in the default model.
Sialidase, Plasma Membrane (Neu3) | H2O + GD1a → N-acetylneuraminate + Ganglioside Gm1 | extracellular | - | NEU3 | - Closed in the default model.
Sialidase, Plasma Membrane (Neu3) | GQ1b + H2O → N-acetylneuraminate + GT1b | extracellular | - | NEU3 | - Closed in the default model.
Sialidase, Plasma Membrane (Neu3) | H2O + GT1b → N-acetylneuraminate + GD1b | extracellular | - | NEU3 | - Closed in the default model.
Sialidase, Plasma Membrane (Neu3) | H2O + GD1b → N-acetylneuraminate + Ganglioside Gm1 | extracellular | - | NEU3 | - Closed in the default model.
Sialidase, Plasma Membrane (Neu3) | H2O + GD2 → GM2 + N-acetylneuraminate | extracellular | - | NEU3 | - Closed in the default model.
Hexosaminidase A, Plasma Membrane | H2O + GM2 → N-acetylgalactosamine + GM3 | extracellular | - | HEXB and GM2A and HEXA | - Closed in the default model.
Sialidase, Plasma Membrane (Neu3) | H2O + GM3 → N-acetylneuraminate + Galactosyl Glucosyl Ceramide | extracellular | - | NEU3 | - Closed in the default model.
Beta-Galactosidase, Plasma Membrane | H2O + Galactosyl Glucosyl Ceramide → galactose + glucosylceramide pool | extracellular | - | GLB1 | - Closed in the default model.
MAR00766 | galactose + glucosylceramide pool → H2O + LacCer pool | extracellular | 3.2.1.23 | LCT or GLB1L or GLB1 | 12133002, 4475632, 5810070 Closed in the default model.
Beta-Glucosidase, Plasma Membrane (Gba2) | glucosylceramide pool + H2O → glucose + ceramide pool | extracellular | - | GBA2 | -
Sphingomyelin Synthase 2 | PC-LD pool + ceramide pool → SM pool + 1,2-diacylglycerol-LD-PC pool | extracellular | - | SGMS2 | - Closed in the default model.
Alpha-N-Acetylneuraminate Alpha-2, 8-Sialyltransferase | GM3 + CMP-N-acetylneuraminate → CMP + H+ + GD3 | extracellular | - | ST8SIA4 | - Closed in the default model.
Sialidase, Plasma Membrane (Neu3) | H2O + GD3 → N-acetylneuraminate + GM3 | extracellular | - | NEU3 | -
MAR00735 | ceramide pool + PC-LD pool → SM pool + 1,2-diacylglycerol-LD-PC pool | Golgi apparatus | 2.7.8.27 | SGMS2 or SGMS1 | 17449912, 14976195, 14685263, 4339164, 4817756 Closed in the default model.
MAR08242 | H2O + SM pool → ceramide pool + H+ + phosphocholine | Golgi apparatus | 3.1.4.12 | SMPD3 | - Closed in the default model.
Sphingomyelin Synthase | ceramide pool + PC-LD pool → SM pool + 1,2-diacylglycerol-LD-PC pool | nucleus | - | - | - Closed in the default model.
Neutral Sphingomyelinase | H2O + SM pool → H+ + ceramide pool + phosphocholine | nucleus | - | SMPD3 | - Closed in the default model.

Genes: SGMS2, SGMS1, SPTLC1, SPTLC2, SPTLC3, KDSR, SPHK2, DBP, SPHK1, PLPP1, LPIN2, LPIN3, LPIN1, PLPP2, PLPP3, SGPL1, CERS4, CERS5, CERS2, CERS3, CERS6, CERS1, ACER3, ASAH1, ACER1, ACER2, ASAH2, DEGS1, DEGS2, CERK, UGCG, GBA2, GBA1, GBA3, GLT8D1, B4GALT7, PIGV, PIGB, POMGNT1, B4GALT1, UGGT2, GALNTL5, GALNT7, B4GALT2, A4GNT, B4GALT6, PIGZ, GLT8D2, B4GALT4, GCNT7, STT3A, UGGT1, B4GALNT3, PIGM, OGT, GBGT1, B3GNT7, B4GALT5, B4GALT3, B3GALT2, B3GALNT2, POGLUT1, STT3B, B4GALNT2, MGAT5B, B3GNT2, B3GALT1, FUT9, POFUT3, QTGAL, B3GNT4, B3GNT5, B3GNT8, B3GNT3, FUT7, B4GALNT4, B3GALT5, B3GLCT, ALG1L1P, FUT4, POFUT4, B3GNT6, GLT6D1, MGAT4D, B3GNT9, ALG1L2, LCT, GLB1L, GLB1, PLPPR2, PLPPR4, PLPPR3, PLPP5, PLPP4, SMPD3, SMPD2, SMPD4, SMPD1, ENPP7, A4GALT, B3GALNT1, ST3GAL1, ST3GAL4, ST3GAL2, ST6GALNAC2, ST8SIA1, B4GALNT1, B3GALT4, ST6GALNAC5, ST6GALNAC4, ST6GALNAC6, ST6GALNAC3, ST8SIA5, ST3GAL5, NAGA, TMPPE, GAL3ST1, ARSA, GALC, GLA, FUT1, FUT2, SLC33A1, SGPP1, CTSA, GALNS, GM2A, PSAP, NEU1, HEXB, HEXA, NEU2, NEU3, ST8SIA4

Subsystem: Sphingolipid metabolism